Alanine and aspartate metabolism in Prevotella bryantii B14
Subsystem of AGORA 1.03 Prevotella bryantii B14, a genome-scale metabolic model of Prevotella bryantii B14. It holds 9 reactions and 14 genes.

- L-alanine ⇌ D-alanine in the cytosol. Alanine Racemase (EC 5.1.1.1), encoded by 752555.5.peg.1081.
- 2 D-alanine + ATP → ADP + D-Alanyl-D-alanine + proton + hydrogenphosphate in the cytosol. D-alanine--D-alanine ligase (EC 6.3.2.4), encoded by unknown gene.
- N(omega)-(L-Arginino)succinate ⇌ L-argininium(1+) + Fumarate in the cytosol. Argininosuccinate Lyase (EC 4.3.2.1), encoded by 752555.5.peg.1706.
- L-aspartate(1-) + ATP + L-citrulline → AMP + N(omega)-(L-Arginino)succinate + proton + Diphosphate in the cytosol. Argininosuccinate Synthase (EC 6.3.4.5), encoded by 752555.5.peg.494.
- L-aspartate(1-) + ATP + L-glutamine + Water → AMP + L-asparagine + L-glutamate(1-) + proton + Diphosphate in the cytosol. Asparagine Synthase (Glutamine-Hydrolysing) (EC 6.3.5.4), encoded by 752555.5.peg.257.
- L-asparagine + Water → L-aspartate(1-) + Ammonium in the cytosol. L-Asparagine Amidohydrolase / Cyanoamino Acid Metabolism / Nitrogen Metabolism Ec:3.5.1.1 Ec:3.5.1.38, encoded by 752555.5.peg.1361 or 752555.5.peg.916.
- L-aspartate(1-) + ATP + Ammonium → AMP + L-asparagine + proton + Diphosphate in the cytosol. asparagine synthetase (EC 6.3.1.1, 6.3.5.4), encoded by 752555.5.peg.731.
- L-aspartate(1-) → Fumarate + Ammonium in the cytosol. L-aspartase (EC 4.3.1.1), encoded by 752555.5.peg.2003 or 752555.5.peg.2190.
- 2-Oxoglutarate + L-aspartate(1-) ⇌ L-glutamate(1-) + Oxaloacetate in the cytosol. Aspartate Transaminase (EC 2.6.1.1), encoded by 752555.5.peg.2203 or 752555.5.peg.2412 or 752555.5.peg.2646 or 752555.5.peg.2742 or 752555.5.peg.945.